Cardiolipin Biosynthesis CL(11:0/11:0/18:2(9Z,11Z)/i-24:0) (PW184330)

Organism: Homo sapiens
Category: Metabolic

Summary:
Cardiolipin (CL) is an important component of the inner mitochondrial membrane where it constitutes about 20% of the total lipid composition. It is essential for the optimal function of numerous enzymes that are involved in mitochondrial energy metabolism (Wikipedia). Cardiolipin biosynthesis occurs mainly in the mitochondria, but there also exists an alternative synthesis route for CDP-diacylglycerol that takes place in the endoplasmic reticulum. This second route may supplement this pathway. All membrane-localized enzymes are coloured dark green in the image. First, dihydroxyacetone phosphate (or glycerone phosphate) from glycolysis is used by the cytosolic enzyme glycerol-3-phosphate dehydrogenase [NAD(+)] to synthesize sn-glycerol 3-phosphate. Second, the mitochondrial outer membrane enzyme glycerol-3-phosphate acyltransferase esterifies an acyl-group to the sn-1 position of sn-glycerol 3-phosphate to form 1-acyl-sn-glycerol 3-phosphate (lysophosphatidic acid or LPA). Third, the enzyme 1-acyl-sn-glycerol-3-phosphate acyltransferase converts LPA into phosphatidic acid (PA or 1,2-diacyl-sn-glycerol 3-phosphate) by esterifying an acyl-group to the sn-2 position of the glycerol backbone. PA is then transferred to the inner mitochondrial membrane to continue cardiolipin synthesis. Fourth, magnesium-dependent phosphatidate cytidylyltransferase catalyzes the conversion of PA into CDP-diacylglycerol. Fifth, CDP-diacylglycerol--glycerol-3-phosphate 3-phosphatidyltransferase synthesizes phosphatidylglycerophosphate (PGP). Sixth, phosphatidylglycerophosphatase and protein-tyrosine phosphatase dephosphorylates PGP to form phosphatidylglycerol (PG). Last, cardiolipin synthase catalyzes the synthesis of cardiolipin by transferring a phosphatidyl group from a second CDP-diacylglycerol to PG. It requires a divalent metal cation cofactor.

Reactions among these elements:
1. Dihydroxyacetone phosphate + NADH => Glycerol 3-phosphate + NAD; catalyst: Glycerol-3-phosphate dehydrogenase [NAD(+)], cytoplasmic (GPD1)

Proteins:
Glycerol-3-phosphate dehydrogenase [NAD(+)], cytoplasmic (GPD1, P21695); 1-Acyl-sn-glycerol-3-phosphate acyltransferase epsilon (AGPAT5, Q9NUQ2); Phosphatidate cytidylyltransferase 2 (CDS2, O95674); CDP-diacylglycerol--glycerol-3-phosphate 3-phosphatidyltransferase, mitochondrial (PGS1, Q32NB8); Phosphatidylglycerophosphatase and protein-tyrosine phosphatase 1 (PTPMT1, Q8WUK0); Cardiolipin synthase (CRLS1, Q9UJA2); Glycerol-3-phosphate acyltransferase

Genes in the diagram:
GPAM

Metabolites:
CDP-DG(18:2(9Z,11Z)/i-24:0); Coenzyme A; Cytidine monophosphate; Cytidine triphosphate; Dihydroxyacetone phosphate; Glycerol 3-phosphate; Hydrogen Ion; NAD; NADH; PG(16:0/16:0); Phosphate; Pyrophosphate; Undecanoyl-CoA; Water

References:
PMID 16678169, PMID 21173190, PMID 22409430, PMID 16460752